E. coli iJR904 (bioasp/meneco-pp): Oxidative Phosphorylation
Organism: an organism or community that the file does not name
38 reactions.
The model file names no subsystems; reactions are grouped by the subsystem or pathway that their identifiers have in BiGG, VMH, KEGG or MetaCyc, so a group may be only a fragment of its pathway.

- ADP C10H12N5O10P2 [cytosol] + 4 H+ [extraorganism] + Phosphate [cytosol] <-> ATP C10H12N5O13P3 [cytosol] + 3 H+ [cytosol] + H2O [cytosol]. ATP synthase (four protons for one ATP) (EC 3.6.3.14), no gene assigned.
- Gamma-butyrobetainyl-CoA + L-Carnitine <-> Gamma-butyrobetaine + L-Carnitinyl-CoA in the cytosol. Gamma-butyrobetainyl-CoA: carnitine CoA transferase (EC 2.8.3.21), no gene assigned.
- L-Carnitine + Crotonobetainyl-CoA <-> Crotonobetaine + L-Carnitinyl-CoA in the cytosol. Crotonobetainyl-CoA: carnitine CoA transferase (EC 2.8.3.21), no gene assigned.
- L-Carnitinyl-CoA <-> H2O + Crotonobetainyl-CoA in the cytosol. Carnityl-CoA dehydratse (EC 4.2.1.149), no gene assigned.
- 2 H+ [cytosol] + 0.5 O2 [cytosol] + Ubiquinol-8 [cytosol] -> 2 H+ [extraorganism] + H2O [cytosol] + Ubiquinone-8 [cytosol]. Cytochrome oxidase bd (ubiquinol-8: 2 protons), no gene assigned.
- 2.5 H+ [cytosol] + 0.5 O2 [cytosol] + Ubiquinol-8 [cytosol] -> 2.5 H+ [extraorganism] + H2O [cytosol] + Ubiquinone-8 [cytosol]. Cytochrome oxidase bo3 (ubiquinol-8: 2.5 protons), no gene assigned.
- Formate [cytosol] + 3 H+ [cytosol] + Ubiquinone-8 [cytosol] -> CO2 [cytosol] + 2 H+ [extraorganism] + Ubiquinol-8 [cytosol]. Formate dehydrogenase (quinone-8: 2 protons) (EC 1.2.2.1), no gene assigned.
- Glycerol 3-phosphate + Ubiquinone-8 -> Dihydroxyacetone phosphate + Ubiquinol-8 in the cytosol. Glycerol-3-phosphate dehydrogenase (ubiquinone-8), no gene assigned.
- glc-D [extraorganism] + H2O [extraorganism] + Ubiquinone-8 [cytosol] -> H+ [extraorganism] + D-Gluconate [extraorganism] + Ubiquinol-8 [cytosol]. Glucose dehydrogenase (ubiquinone-8 as acceptor), no gene assigned.
- Hydrogen [cytosol] + 2 H+ [cytosol] + Ubiquinone-8 [cytosol] -> 2 H+ [extraorganism] + Ubiquinol-8 [cytosol]. Hydrogenase (ubiquinone-8: 2 protons), no gene assigned.
- lac-D + Ubiquinone-8 -> Pyruvate + Ubiquinol-8 in the cytosol. D-lactate dehydrogenase, no gene assigned.
- H2O + Pyruvate + Ubiquinone-8 -> CO2 + Acetate + Ubiquinol-8 in the cytosol. Pyruvate oxidase, no gene assigned.
- lac-L + Ubiquinone-8 -> Pyruvate + Ubiquinol-8 in the cytosol. L-Lactate dehydrogenase (ubiquinone) (EC 1.1.2.3), no gene assigned.
- H+ + NADH + Ubiquinone-8 -> NAD+ + Ubiquinol-8 in the cytosol. NADH dehydrogenase (ubiquinone-8 ), no gene assigned.
- NAD+ + NADPH -> NADP+ + NADH in the cytosol. NAD transhydrogenase (EC 1.6.1.1, 1.6.1.2, 1.6.1.3), no gene assigned.
- 2 H+ [cytosol] + Nitrate [cytosol] + Ubiquinol-8 [cytosol] -> Nitrite [cytosol] + 2 H+ [extraorganism] + H2O [cytosol] + Ubiquinone-8 [cytosol]. Nitrate reductase (Ubiquinol-8), no gene assigned.
- 5 H+ + 3 NADH + Nitrite -> 2 H2O + Ammonium + 3 NAD+ in the cytosol. Nitrite Reductase (NADH) (EC 1.7.1.15, 1.7.1.4), no gene assigned.
- FADH2 + Ubiquinone-8 <-> FAD + Ubiquinol-8 in the cytosol. Succinate dehyrdogenase, no gene assigned.
- 2 H+ [extraorganism] + NADH [cytosol] + NADP+ [cytosol] -> 2 H+ [cytosol] + NADPH [cytosol] + NAD+ [cytosol]. NAD(P) transhydrogenase (EC 1.6.1.1), no gene assigned.
- H+ + NADPH + Oxidized thioredoxin -> NADP+ + Reduced thioredoxin in the cytosol. Thioredoxin reductase (NADPH) (EC 1.6.4.5, 1.8.1.9), no gene assigned.
- Dimethyl sulfoxide + Menaquinol 8 -> Dimethyl sulfide + Menaquinone 8 + H2O in the cytosol. Dimethyl sulfoxide reductase (Menaquinol 8), no gene assigned.
- Formate [cytosol] + 3 H+ [cytosol] + Menaquinone 8 [cytosol] -> CO2 [cytosol] + 2 H+ [extraorganism] + Menaquinol 8 [cytosol]. Formate Dehydrogenase (menaquinone-8: 2 protons) (EC 1.2.2.1), no gene assigned.
- Dimethyl sulfoxide [extraorganism] + Menaquinol 8 [cytosol] -> Menaquinone 8 [cytosol] + Dimethyl sulfide [extraorganism] + H2O [extraorganism]. Dimethyl sulfoxide reductase (Menaquinol 8), no gene assigned.
- Glycerol 3-phosphate + Menaquinone 8 -> Menaquinol 8 + Dihydroxyacetone phosphate in the cytosol. Glycerol-3-phosphate dehydrogenase (menaquinone-8), no gene assigned.
- 2 H+ [cytosol] + Menaquinol 8 [cytosol] + Nitrate [cytosol] -> Nitrite [cytosol] + 2 H+ [extraorganism] + Menaquinone 8 [cytosol] + H2O [cytosol]. Nitrate reductase (Menaquinol-8), no gene assigned.
- lac-L + Menaquinone 8 -> Pyruvate + Menaquinol 8 in the cytosol. L-Lactate dehydrogenase (menaquinone) (EC 1.1.2.3), no gene assigned.
- H+ + Menaquinol 8 + Trimethylamine N-oxide -> Menaquinone 8 + H2O + Trimethylamine in the cytosol. Trimethylamine N-oxide reductase (menaquinol 8), no gene assigned.
- H+ + Menaquinone 8 + NADH -> Menaquinol 8 + NAD+ in the cytosol. NADH dehydrogenase (menaquinone-8 & 0 protons), no gene assigned.
- H+ [extraorganism] + Menaquinol 8 [cytosol] + Trimethylamine N-oxide [extraorganism] -> Trimethylamine [extraorganism] + Menaquinone 8 [cytosol] + H2O [extraorganism]. Trimethylamine N-oxide reductase (menaquinol 8), no gene assigned.
- 3 H+ [cytosol] + Menaquinone 8 [cytosol] + NADH [cytosol] -> 2 H+ [extraorganism] + Menaquinol 8 [cytosol] + NAD+ [cytosol]. NADH dehydrogenase (menaquinone-8 & 2 protons) (EC 1.6.5.3), no gene assigned.
- 2-Demethylmenaquinol 8 + Dimethyl sulfoxide -> Dimethyl sulfide + H2O + 2-Demethylmenaquinone 8 in the cytosol. Dimethyl sulfoxide reductase (Demethylmenaquinol 8), no gene assigned.
- 2-Demethylmenaquinone 8 + Glycerol 3-phosphate -> 2-Demethylmenaquinol 8 + Dihydroxyacetone phosphate in the cytosol. Glycerol-3-phosphate dehydrogenase (demethylmenaquinone-8) (EC 1.1.99.5), no gene assigned.
- 2-Demethylmenaquinol 8 [cytosol] + Dimethyl sulfoxide [extraorganism] -> Dimethyl sulfide [extraorganism] + 2-Demethylmenaquinone 8 [cytosol] + H2O [extraorganism]. Dimethyl sulfoxide reductase (Demethylmenaquinol 8), no gene assigned.
- 2-Demethylmenaquinone 8 [cytosol] + Hydrogen [cytosol] + 2 H+ [cytosol] -> 2-Demethylmenaquinol 8 [cytosol] + 2 H+ [extraorganism]. Hydrogenase (Demethylmenaquinone-8: 2 protons) (EC 1.18.99.1), no gene assigned.
- 2-Demethylmenaquinol 8 + H+ + Trimethylamine N-oxide -> H2O + Trimethylamine + 2-Demethylmenaquinone 8 in the cytosol. Trimethylamine N-oxide reductase (demethylmenaquinol 8), no gene assigned.
- 2-Demethylmenaquinone 8 [cytosol] + 3.8 H+ [cytosol] + NADH [cytosol] -> 2-Demethylmenaquinol 8 [cytosol] + 2.8 H+ [extraorganism] + NAD+ [cytosol]. NADH dehydrogenase (demethylmenaquinone-8 & 2.8 protons) (EC 1.6.5.3), no gene assigned.
- 2-Demethylmenaquinol 8 [cytosol] + H+ [extraorganism] + Trimethylamine N-oxide [extraorganism] -> Trimethylamine [extraorganism] + 2-Demethylmenaquinone 8 [cytosol] + H2O [extraorganism]. Trimethylamine N-oxide reductase (demethylmenaquinol 8), no gene assigned.
- 2-Demethylmenaquinone 8 + H+ + NADH -> 2-Demethylmenaquinol 8 + NAD+ in the cytosol. NADH dehydrogenase (demethylmenaquinone-8 & 0 protons), no gene assigned.